D-Glucarate and D-Galactarate Degradation (SMP0392701, PW402403)

Organism: Escherichia coli (strain B / REL606)
Category: Metabolite Pathway / Metabolic
Propagated by homology from SMP0000816

Description
Galactarate is a naturally occurring dicarboxylic acid analog of D-galactose. E. coli can use both diacid sugars galactarate and D-glucarate as the sole source of carbon for growth. The initial step in the degradation of galactarate is its dehydration to 5-dehydro-4-deoxy-D-glucarate(2--) by galactarate dehydratase. Glucaric acid can also be dehydrated by a glucarate dehydratase resulting in water and 5-dehydro-4-deoxy-D-glucarate(2--). The 5-dehydro-4-deoxy-D-glucarate(2--) is then metabolized by a alpha-dehydro-beta-deoxy-D-glucarate aldolase resulting in pyruvic acid and a tartonate semialdehyde. Pyruvic acid interacts with coenzyme A through a NAD driven Pyruvate dehydrogenase complex resulting in a carbon dioxide, an NADH and an acetyl-CoA. The tartronate semialdehyde interacts with a hydrogen ion through a NADPH driven tartronate semialdehyde reductase resulting in a NADP and a glyceric acid. The glyceric acid is phosphorylated by an ATP-driven glycerate kinase 2 resulting in an ADP, a hydrogen ion and a 2-phosphoglyceric acid. The latter compound is dehydrated by an enolase resulting in the release of water and a phosphoenolpyruvic acid. The phosphoenolpyruvic acid interacts with a hydrogen ion through an ADP driven pyruvate kinase resulting in an ATP and a pyruvic acid. The pyruvic acid then interacts with water and an ATP through a phosphoenolpyruvate synthetase resulting in the release of a hydrogen ion, a phosphate, an AMP and a Phosphoenolpyruvic acid.

References
PMID 9278503, PMID 16738553, PMID 2407727, PMID 1705543, PMID 9205837, PMID 4942326, PMID 2513001, PMID 16516921, PMID 2674937, PMID 9023191, PMID 9097039, PMID 9097040